Escherichia coli str. K-12 substr. MG1655 merged with RP_model_1_1 (brsynth/rptools): seed:Inorganic Sulfur Assimilation
Organism: Escherichia coli K-12
4 reactions and 6 genes.
The model file names no subsystems; reactions are grouped by the subsystem or pathway that their identifiers have in BiGG, VMH, KEGG or MetaCyc, so a group may be only a fragment of its pathway.

- adenosine 5'-phosphosulfate + ATP → H(+) + 3'-phosphoadenylyl sulfate + ADP in the cytoplasm. RBECD7378 (EC 2.7.1.25), encoded by CYSC_ECOLI.
- 3'-phosphoadenylyl sulfate + thioredoxin → H(+) + sulfite + thioredoxin disulfide + adenosine 3',5'-bisphosphate in the cytoplasm. R190201DD (EC 1.8.4.8), encoded by (CYSH_ECOLI and THIO2_ECOLI) or (CYSH_ECOLI and THIO_ECOLI).
- 4 H(+) + sulfite + 3 NADPH → 3 H2O + 3 NADP(+) + hydrogen sulfide in the cytoplasm. R5CD85618 (EC 1.8.1.2), encoded by CYSI_ECOLI and CYSJ_ECOLI.
- H2O + adenosine 3',5'-bisphosphate → AMP + phosphate in the cytoplasm. RAA82755 (EC 3.1.3.7, 3.1.3.97), no gene assigned.

Genes: CYSH_ECOLI, THIO2_ECOLI, THIO_ECOLI, CYSI_ECOLI, CYSJ_ECOLI, CYSC_ECOLI